blankName (saracardoso/Metabolic_Models): N-glycan metabolism
Organism: Homo sapiens
84 reactions and 69 genes.

reaction | equation | compartment | EC | gene rule | PMID
MAR07274 | dolichyl-phosphate-D-mannose + G00006 -> dolichyl-phosphate + G10595 + H+ | endoplasmic reticulum | 2.4.1.258 | ALG3 | -
MAR07261 | dolichyl-phosphate + H2O -> dolichol + Pi | endoplasmic reticulum | 2.4.1.256 | ALG10 | -
Dolichol Diffusion, Human (Uterus) | dolichol [endoplasmic reticulum] -> dolichol [cytosol] | several | 3.6.1.43 | - | - Closed in the default model.
MAR07263 | CTP + dolichol -> CDP + dolichyl-phosphate + H+ | cytosol | 2.7.1.108 | DOLK | -
MAR07264 | dolichyl-phosphate + UDP-N-acetylglucosamine -> N-acetyl-D-glucosaminyldiphosphodolichol + UMP | cytosol | 2.7.8.15 | DPAGT1 | -
MAR07265 | N-acetyl-D-glucosaminyldiphosphodolichol + UDP-N-acetylglucosamine -> H+ + N,N-chitobiosyldiphosphodolichol + UDP | cytosol | 2.4.1.141 | ALG13 or ALG14 | -
MAR07266 | GDP-mannose + N,N-chitobiosyldiphosphodolichol -> beta-D-mannosyldiacetylchitobiosyldiphosphodolichol + GDP + H+ | cytosol | 2.4.1.142 | ALG1 | -
MAR07267 | beta-D-mannosyldiacetylchitobiosyldiphosphodolichol + GDP-mannose -> alpha-D-mannosyl-beta-D-mannosyl-diacetylchitobiosyldiphosphodolichol + GDP + H+ | cytosol | 2.4.1.132 | ALG2 | -
MAR07268 | alpha-D-mannosyl-beta-D-mannosyl-diacetylchitobiosyldiphosphodolichol + GDP-mannose -> G00005 + GDP + H+ | cytosol | 2.4.1.257 | ALG2 | -
MAR07269 | G00005 + GDP-mannose -> G10526 + GDP + H+ | cytosol | 2.4.1.131 | ALG11 | -
MAR07270 | G10526 + GDP-mannose -> G00006 + GDP + H+ | cytosol | 2.4.1.131 | ALG11 | -
MAR07271 | dolichyl-phosphate + GDP-mannose -> dolichyl-phosphate-D-mannose + GDP | cytosol | 2.4.1.83 | (DPM1 and DPM2 and DPM3) or ALG12 | -
UDPglucose:Dolichyl-Phosphate Beta-D-Glucosyltransferase (Liver) | dolichyl-phosphate + UDP-glucose -> UDP + dolichyl-D-glucosyl-phosphate | cytosol | 2.4.1.117 | ALG5 | 8280060
Dolichyl Beta-D-Glucosyl Phosphate Flippase (Liver) | dolichyl-D-glucosyl-phosphate [cytosol] -> dolichyl-D-glucosyl-phosphate [endoplasmic reticulum] | several | - | - | 12137737
MAR07279 | dolichyl-D-glucosyl-phosphate + G00007 -> dolichyl-phosphate + G10598 + H+ | endoplasmic reticulum | 2.4.1.267 | ALG6 | -
MAR07278 | dolichyl-phosphate + UDP-glucose -> dolichyl-D-glucosyl-phosphate + UDP | endoplasmic reticulum | 2.4.1.117 | ALG5 | -
MAR07280 | dolichyl-D-glucosyl-phosphate + G10598 -> dolichyl-phosphate + G10599 + H+ | endoplasmic reticulum | 2.4.1.265 | ALG8 | -
MAR07281 | dolichyl-D-glucosyl-phosphate + G10599 -> (Glc)3 (GlcNAc)2 (Man)9 (PP-Dol)1 + dolichyl-phosphate + H+ | endoplasmic reticulum | 2.4.1.256 | ALG10 or ALG10B or ALG8 | -
MAR07285 | (Glc)3 (GlcNAc)2 (Man)9 (PP-Dol)1 + [protein]-L-asparagine -> (alpha-D-Glucosyl)3-(alpha-D-mannosyl)8-beta-D-mannosyl-diacetylchitobiosyl-L-asparagine (protein) + dolichyl-diphosphate + H+ | endoplasmic reticulum | 2.4.99.18 | (RPN2 and DAD1 and STT3A and RPN1 and DDOST) or (TUSC3 and RPN2 and DAD1 and STT3B and RPN1 and DDOST) | -
MAR07286 | (alpha-D-Glucosyl)3-(alpha-D-mannosyl)8-beta-D-mannosyl-diacetylchitobiosyl-L-asparagine (protein) + H2O -> (alpha-D-Glucosyl)2-(alpha-D-mannosyl)8-beta-D-mannosyl-diacetylchitobiosyl-L-asparagine (protein) + glucose | endoplasmic reticulum | 3.2.1.106 | MOGS | -
MAR07287 | (alpha-D-Glucosyl)2-(alpha-D-mannosyl)8-beta-D-mannosyl-diacetylchitobiosyl-L-asparagine (protein) + H2O -> (alpha-D-Glucosyl)-(alpha-D-mannosyl)8-beta-D-mannosyl-diacetylchitobiosyl-L-asparagine (protein) + glucose | endoplasmic reticulum | 3.2.1.84 | GANAB | -
MAR07288 | (alpha-D-Glucosyl)-(alpha-D-mannosyl)8-beta-D-mannosyl-diacetylchitobiosyl-L-asparagine (protein) + H2O -> glucosyl-(alpha-D-mannosyl)7-beta-D-mannosyl-diacetylchitobiosyl-L-asparagine, isoform C (protein) + mannose | endoplasmic reticulum | - | - | -
MAR07291 | glucosyl-(alpha-D-mannosyl)7-beta-D-mannosyl-diacetylchitobiosyl-L-asparagine, isoform C (protein) + H2O -> glucosyl-(alpha-D-mannosyl)6-beta-D-mannosyl-diacetylchitobiosyl-L-asparagine (protein) + mannose | endoplasmic reticulum | 3.2.1.113 | MAN1A1 or MAN1C1 or MAN1B1 or MAN1A2 | -
MAR07289 | (alpha-D-Glucosyl)-(alpha-D-mannosyl)8-beta-D-mannosyl-diacetylchitobiosyl-L-asparagine (protein) + H2O -> glucosyl-(alpha-D-mannosyl)7-beta-D-mannosyl-diacetylchitobiosyl-L-asparagine, isoform B (protein) + mannose | endoplasmic reticulum | 3.2.1.113 | MAN1A1 or MAN1C1 or MAN1B1 or MAN1A2 | -
MAR07292 | glucosyl-(alpha-D-mannosyl)7-beta-D-mannosyl-diacetylchitobiosyl-L-asparagine, isoform B (protein) + H2O -> glucosyl-(alpha-D-mannosyl)6-beta-D-mannosyl-diacetylchitobiosyl-L-asparagine (protein) + mannose | endoplasmic reticulum | - | - | - Closed in the default model.
MAR07290 | (alpha-D-Glucosyl)-(alpha-D-mannosyl)8-beta-D-mannosyl-diacetylchitobiosyl-L-asparagine (protein) + H2O -> (alpha-D-mannosyl)8-beta-D-mannosyl-diacetylchitobiosyl-L-asparagine (protein) + glucose | endoplasmic reticulum | - | - | -
MAR07293 | (alpha-D-mannosyl)8-beta-D-mannosyl-diacetylchitobiosyl-L-asparagine (protein) + H2O -> (alpha-D-mannosyl)7-beta-D-mannosyl-diacetylchitobiosyl-L-asparagine, isoform B (protein) + mannose | endoplasmic reticulum | 3.2.1.113 | MAN1A1 or MAN1C1 or MAN1B1 or MAN1A2 | -
MAR08691 | dolichyl-diphosphate + H2O -> dolichyl-phosphate + H+ + Pi | endoplasmic reticulum | - | DOLPP1 | -
MAR08692 | dolichyl-D-glucosyl-phosphate + H2O -> dolichyl-phosphate + glucose + H+ | endoplasmic reticulum | - | - | - Closed in the default model.
MAR07275 | dolichyl-phosphate-D-mannose + G10595 -> dolichyl-phosphate + G10596 + H+ | endoplasmic reticulum | 2.4.1.259 | (DPM1 and DPM2 and DPM3) or ALG9 | -
MAR07276 | dolichyl-phosphate-D-mannose + G10596 -> dolichyl-phosphate + G10597 + H+ | endoplasmic reticulum | 2.4.1.260 | ALG12 or ALG3 | -
MAR07277 | dolichyl-phosphate-D-mannose + G10597 -> dolichyl-phosphate + G00007 + H+ | endoplasmic reticulum | 2.4.1.261 | ALG9 | -
MAR07301 | (alpha-D-Glucosyl)3-(alpha-D-mannosyl)8-beta-D-mannosyl-diacetylchitobiosyl-L-asparagine (protein) + 4 H2O -> (alpha-D-mannosyl)7-beta-D-mannosyl-diacetylchitobiosyl-L-asparagine, isoform A (protein) + 3 glucose + mannose | Golgi apparatus | - | - | - Closed in the default model.
MAR07310 | (alpha-D-mannosyl)7-beta-D-mannosyl-diacetylchitobiosyl-L-asparagine, isoform A (protein) + H2O -> (alpha-D-mannosyl)6-beta-D-mannosyl-diacetylchitobiosyl-L-asparagine (protein) (A) + mannose | Golgi apparatus | 3.2.1.113 | MAN1A1 or MAN1C1 or MAN1B1 or MAN1A2 | -
MAR07315 | (alpha-D-mannosyl)6-beta-D-mannosyl-diacetylchitobiosyl-L-asparagine (protein) (A) + H2O -> (alpha-D-mannosyl)5-beta-D-mannosyl-diacetylchitobiosyl-L-asparagine (protein) (C) + mannose | Golgi apparatus | 3.2.1.113 | MAN1A1 or MAN1C1 or MAN1B1 or MAN1A2 | -
MAR07320 | (alpha-D-mannosyl)5-beta-D-mannosyl-diacetylchitobiosyl-L-asparagine (protein) (C) + H2O -> (alpha-D-mannosyl)4-beta-D-mannosyl-diacetylchitobiosyl-L-asparagine (protein) + mannose | Golgi apparatus | 3.2.1.113 | MAN1A1 or MAN1C1 or MAN1B1 or MAN1A2 | -
MAR07323 | (alpha-D-mannosyl)4-beta-D-mannosyl-diacetylchitobiosyl-L-asparagine (protein) + UDP-N-acetylglucosamine -> H+ + nm4masn + UDP | Golgi apparatus | 2.4.1.101 | MGAT1 | -
MAR07324 | 2 H2O + nm4masn -> 2 mannose + nm2masn | Golgi apparatus | 3.2.1.114 | MAN2A1 or MAN2A2 | -
MAR07325 | nm2masn + UDP-N-acetylglucosamine -> H+ + n2m2masn + UDP | Golgi apparatus | 2.4.1.143 | MGAT2 | -
MAR07326 | n2m2masn + UDP-N-acetylglucosamine -> H+ + n2m2nmasn + UDP | Golgi apparatus | 2.4.1.144 | MGAT3 | -
MAR07327 | n2m2masn + UDP-N-acetylglucosamine -> G00020 + H+ + UDP | Golgi apparatus | 2.4.1.145 | MGAT4A or MGAT4B or MGAT4C | - Closed in the default model.
MAR07328 | G00020 + UDP-N-acetylglucosamine -> G00021 + H+ + UDP | Golgi apparatus | 2.4.1.155 | MGAT5 | - Closed in the default model.
MAR07329 | G00021 + UDP-N-acetylglucosamine -> G00022 + H+ + UDP | Golgi apparatus | 2.4.1.201 | MGAT4C | 10570912 Closed in the default model.
MAR07332 | GDP-L-fucose + n2m2masn -> fn2m2masn + GDP + H+ | Golgi apparatus | 2.4.1.68 | FUT8 | -
MAR07333 | fn2m2masn + 2 UDP-galactose -> 2 H+ + l2fn2m2masn + 2 UDP | Golgi apparatus | 2.4.1.38 | B4GALT1 or B4GALT2 or B4GALT5 or B4GALT3 | -
MAR07334 | 2 CMP-N-acetylneuraminate + l2fn2m2masn -> 2 CMP + 2 H+ + PA6 | Golgi apparatus | 2.4.99.1 | ST6GAL1 or ST6GAL2 | - Closed in the default model.
MAR08693 | n2m2masn + UDP-N-acetylglucosamine -> H+ + n3m2masn + UDP | Golgi apparatus | 2.4.1.145 | MGAT4A or MGAT4B or MGAT4C | - Closed in the default model.
MAR08694 | n3m2masn + UDP-N-acetylglucosamine -> H+ + n4m2masn + UDP | Golgi apparatus | 2.4.1.155 | MGAT5 | - Closed in the default model.
MAR08695 | n4m2masn + UDP-N-acetylglucosamine -> H+ + n5m2masn + UDP | Golgi apparatus | - | - | - Closed in the default model.
MAR07313 | (alpha-D-mannosyl)7-beta-D-mannosyl-diacetylchitobiosyl-L-asparagine, isoform A (protein) + H2O -> (alpha-D-mannosyl)6-beta-D-mannosyl-diacetylchitobiosyl-L-asparagine (protein) (C) + mannose | Golgi apparatus | 3.2.1.113 | MAN1A1 or MAN1C1 or MAN1B1 or MAN1A2 | -
MAR07319 | (alpha-D-mannosyl)6-beta-D-mannosyl-diacetylchitobiosyl-L-asparagine (protein) (C) + H2O -> (alpha-D-mannosyl)5-beta-D-mannosyl-diacetylchitobiosyl-L-asparagine (protein) (C) + mannose | Golgi apparatus | 3.2.1.113 | MAN1A1 or MAN1C1 or MAN1B1 or MAN1A2 | -
MAR07302 | (alpha-D-Glucosyl)2-(alpha-D-mannosyl)8-beta-D-mannosyl-diacetylchitobiosyl-L-asparagine (protein) + 3 H2O -> (alpha-D-mannosyl)7-beta-D-mannosyl-diacetylchitobiosyl-L-asparagine, isoform A (protein) + 2 glucose + mannose | Golgi apparatus | - | - | - Closed in the default model.
MAR07303 | (alpha-D-Glucosyl)-(alpha-D-mannosyl)8-beta-D-mannosyl-diacetylchitobiosyl-L-asparagine (protein) + 2 H2O -> (alpha-D-mannosyl)7-beta-D-mannosyl-diacetylchitobiosyl-L-asparagine, isoform A (protein) + glucose + mannose | Golgi apparatus | - | - | - Closed in the default model.
MAR07304 | glucosyl-(alpha-D-mannosyl)7-beta-D-mannosyl-diacetylchitobiosyl-L-asparagine, isoform C (protein) + 2 H2O -> (alpha-D-mannosyl)6-beta-D-mannosyl-diacetylchitobiosyl-L-asparagine (protein) (C) + glucose + mannose | Golgi apparatus | - | - | - Closed in the default model.
MAR07305 | glucosyl-(alpha-D-mannosyl)7-beta-D-mannosyl-diacetylchitobiosyl-L-asparagine, isoform B (protein) + 2 H2O -> (alpha-D-mannosyl)6-beta-D-mannosyl-diacetylchitobiosyl-L-asparagine (protein) (B2) + glucose + mannose | Golgi apparatus | - | - | -
MAR07317 | (alpha-D-mannosyl)6-beta-D-mannosyl-diacetylchitobiosyl-L-asparagine (protein) (B2) + H2O -> (alpha-D-mannosyl)5-beta-D-mannosyl-diacetylchitobiosyl-L-asparagine (protein) (B1) + mannose | Golgi apparatus | 3.2.1.113 | MAN1A1 or MAN1C1 or MAN1B1 or MAN1A2 | -
MAR07321 | (alpha-D-mannosyl)5-beta-D-mannosyl-diacetylchitobiosyl-L-asparagine (protein) (B1) + H2O -> (alpha-D-mannosyl)4-beta-D-mannosyl-diacetylchitobiosyl-L-asparagine (protein) + mannose | Golgi apparatus | 3.2.1.113 | MAN1A1 or MAN1C1 or MAN1B1 or MAN1A2 | -
MAR07318 | (alpha-D-mannosyl)6-beta-D-mannosyl-diacetylchitobiosyl-L-asparagine (protein) (B2) + H2O -> (alpha-D-mannosyl)5-beta-D-mannosyl-diacetylchitobiosyl-L-asparagine (protein) (B2) + mannose | Golgi apparatus | 3.2.1.113 | MAN1A1 or MAN1C1 or MAN1B1 or MAN1A2 | -
MAR07322 | (alpha-D-mannosyl)5-beta-D-mannosyl-diacetylchitobiosyl-L-asparagine (protein) (B2) + H2O -> (alpha-D-mannosyl)4-beta-D-mannosyl-diacetylchitobiosyl-L-asparagine (protein) + mannose | Golgi apparatus | 3.2.1.113 | MAN1A1 or MAN1C1 or MAN1B1 or MAN1A2 | -
MAR07306 | glucosyl-(alpha-D-mannosyl)6-beta-D-mannosyl-diacetylchitobiosyl-L-asparagine (protein) + 2 H2O -> (alpha-D-mannosyl)5-beta-D-mannosyl-diacetylchitobiosyl-L-asparagine (protein) (B1) + glucose + mannose | Golgi apparatus | - | - | -
MAR07308 | (alpha-D-mannosyl)8-beta-D-mannosyl-diacetylchitobiosyl-L-asparagine (protein) + H2O -> (alpha-D-mannosyl)7-beta-D-mannosyl-diacetylchitobiosyl-L-asparagine, isoform A (protein) + mannose | Golgi apparatus | 3.2.1.113 | MAN1A1 or MAN1C1 or MAN1B1 or MAN1A2 | -
MAR07309 | (alpha-D-mannosyl)8-beta-D-mannosyl-diacetylchitobiosyl-L-asparagine (protein) + H2O -> (alpha-D-mannosyl)7-beta-D-mannosyl-diacetylchitobiosyl-L-asparagine, isoform C (protein) + mannose | Golgi apparatus | 3.2.1.113 | MAN1A1 or MAN1C1 or MAN1B1 or MAN1A2 | -
MAR07314 | (alpha-D-mannosyl)7-beta-D-mannosyl-diacetylchitobiosyl-L-asparagine, isoform C (protein) + H2O -> (alpha-D-mannosyl)6-beta-D-mannosyl-diacetylchitobiosyl-L-asparagine (protein) (C) + mannose | Golgi apparatus | 3.2.1.113 | MAN1A1 or MAN1C1 or MAN1B1 or MAN1A2 | -
MAR07311 | (alpha-D-mannosyl)7-beta-D-mannosyl-diacetylchitobiosyl-L-asparagine, isoform B (protein) + H2O -> (alpha-D-mannosyl)6-beta-D-mannosyl-diacetylchitobiosyl-L-asparagine (protein) (B1) + mannose | Golgi apparatus | 3.2.1.113 | MAN1A1 or MAN1C1 or MAN1B1 or MAN1A2 | -
MAR07316 | (alpha-D-mannosyl)6-beta-D-mannosyl-diacetylchitobiosyl-L-asparagine (protein) (B1) + H2O -> (alpha-D-mannosyl)5-beta-D-mannosyl-diacetylchitobiosyl-L-asparagine (protein) (B1) + mannose | Golgi apparatus | 3.2.1.113 | MAN1A1 or MAN1C1 or MAN1B1 or MAN1A2 | -
MAR07312 | (alpha-D-mannosyl)7-beta-D-mannosyl-diacetylchitobiosyl-L-asparagine, isoform B (protein) + H2O -> (alpha-D-mannosyl)6-beta-D-mannosyl-diacetylchitobiosyl-L-asparagine (protein) (B2) + mannose | Golgi apparatus | 3.2.1.113 | MAN1A1 or MAN1C1 or MAN1B1 or MAN1A2 | -
MAR07580 | H2O + PA6 -> 6-deoxy-L-galactose + de-Fuc form of PA6 | extracellular | 3.2.1.51 | FUCA2 or FUCA1 | -
MAR07582 | H2O + PA6 -> 6-deoxy-L-galactose + de-Fuc form of PA6 | lysosome | 3.2.1.51 | FUCA2 or FUCA1 | -
MAR07574 | de-Fuc form of PA6 + H2O -> [protein]-L-asparagine + de-Fuc form of PA6 (wo peptide linkage) | lysosome | 3.5.1.26 | AGA | -
MAR07575 | de-Fuc form of PA6 (wo peptide linkage) + H2O -> de-Fuc, GlcNAc removed PA6 (wo peptide linkage) + N-acetylglucosamine | lysosome | 3.2.1.96 | ENGASE | -
MAR07576 | de-Fuc, GlcNAc removed PA6 (wo peptide linkage) + 2 H2O -> l2n2m2mn + 2 N-acetylneuraminate | lysosome | 3.4.16.5, 3.2.1.18, 3.2.1.23 | CTSA or NEU2 or NEU3 or GLB1 or NEU4 or NEU1 | -
MAR07577 | 2 H2O + l2n2m2mn -> 2 galactose + n2m2mn | lysosome | 3.1.6.4, 3.2.1.18, 3.2.1.23, 3.4.16.5 | CTSA and GALNS and GLB1 and NEU1 | -
MAR07578 | 2 H2O + n2m2mn -> (alpha-D-mannosyl)2-beta-D-mannosyl-N-acetylglucosamine + 2 N-acetylglucosamine | lysosome | 3.2.1.52 | HEXB or HEXD or HEXA | -
MAR07428 | (alpha-D-mannosyl)2-beta-D-mannosyl-N-acetylglucosamine + 2 H2O -> beta-1,4-mannose-N-acetylglucosamine + 2 mannose | lysosome | 3.2.1.24 | MAN2B2 or MAN2B1 or MAN2C1 | -
MAR07429 | beta-1,4-mannose-N-acetylglucosamine + H2O -> mannose + N-acetylglucosamine | lysosome | 3.2.1.25 | MANBA | -
MAR07585 | H2O + n2m2nmasn -> [protein]-L-asparagine + n2m2nm | lysosome | 3.5.1.26 | AGA | -
MAR07586 | H2O + n2m2nm -> n2m2nmn + N-acetylglucosamine | lysosome | - | ENGASE | -
MAR07587 | 3 H2O + n2m2nmn -> (alpha-D-mannosyl)2-beta-D-mannosyl-N-acetylglucosamine + 3 N-acetylglucosamine | lysosome | 3.2.1.52 | HEXB or HEXD or HEXA | -
MAR01532 | PPi + trans,trans,cis-geranyl-geranyl-pp <-> dimethylallyl-PP + farnesyl-PP | cytosol | 2.5.1.10 | GGPS1 or FDPS | 9741684, 9054372
Farnesyltranstransferase (Trans, Trans, Cis-Geranylgeranyl Diphosphate-Generating) | farnesyl-PP + isopentenyl-pPP -> PPi + trans,trans,cis-geranyl-geranyl-pp | cytosol | 6.3.2.17 | - | - Closed in the default model.
MAR07254 | 16 isopentenyl-pPP + trans,trans,cis-geranyl-geranyl-pp -> dehydrodolichol-diphosphate + 16 PPi | cytosol | 2.5.1.87 | DHDDS | -
MAR07258 | dehydrodolichol-diphosphate + H2O -> dehydrodolichol-phosphate + H+ + Pi | cytosol | - | - | -
MAR07259 | dehydrodolichol-phosphate + H2O -> dehydrodolichol + Pi | cytosol | - | - | -
MAR07260 | dehydrodolichol + H+ + NADPH -> dolichol + NADP+ | cytosol | - | - | -

Genes: GGPS1, FDPS, DHDDS, ALG10, DOLK, DPAGT1, ALG13, ALG14, ALG1, ALG2, ALG11, DPM1, DPM2, DPM3, ALG12, ALG3, ALG9, ALG5, ALG6, ALG8, ALG10B, RPN2, DAD1, STT3A, RPN1, DDOST, TUSC3, STT3B, MOGS, GANAB, MAN1A1, MAN1C1, MAN1B1, MAN1A2, MGAT1, MAN2A1, MAN2A2, MGAT2, MGAT3, MGAT4A, MGAT4B, MGAT4C, MGAT5, FUT8, B4GALT1, B4GALT2, B4GALT5, B4GALT3, ST6GAL1, ST6GAL2, MAN2B2, MAN2B1, MAN2C1, MANBA, AGA, ENGASE, CTSA, NEU2, NEU3, GLB1, NEU4, NEU1, GALNS, HEXB, HEXD, HEXA, FUCA2, FUCA1, DOLPP1